# Sulfur relay system - Cellulomonas sp. ATA003
KEGG pathway cela04122
Organism: Cellulomonas sp. ATA003 (Prokaryotes > Bacteria > Actinomycetota > Cellulomonas)
Projected from a reference pathway through KEGG orthologs, so not all of it need apply to this organism.
Only part of this genome's gene assignments is listed here.
Class: Genetic Information Processing > Folding, sorting and degradation

Ubiquitin and ubiquitin-like proteins (Ubls) are signalling messengers that control many cellular functions, such as cell proliferation, apoptosis, and DNA repair. It is suggested that Ub-protein modification evolved from prokaryotic sulfurtransfer systems. Molybdenum cofactor (Moco) and thiamin are sulfur-containing cofactors whose biosynthesis includes a key sulfur transfer step that uses unique sulfur carrier proteins, MoaD and ThiS. Ubiquitin, MoaD, and ThiS are all structurally related proteins whose C-termini are activated through adenylation by homologous E1-like enzymes. s2T biosynthesis may share similar chemistry with Moco and thiamin synthesis. In Saccharomyces cerevisiae, Urm1 and Uba4 function as part of a ubl protein conjugation system, though they have sequence homology to bacterial sulfur-transfer enzymes and the ability to function in sulfur transfer.

Genes:
  moaC (REH70_09150): cyclic pyranopterin monophosphate synthase [K03637; EC 4.6.1.17]
